Path2Models BMID000000142107: Retinol metabolism
Organism: Mycobacterium tuberculosis KZN 605
2 reactions and 3 genes.
The model assigns no subsystems; reactions are grouped by the KEGG pathway of their KEGG reaction, so a group may be only a fragment of its pathway. Arrows are two-way because the pipeline did not curate directions.

1. retinol:NAD+ oxidoreductase (MNXR4592_i), EC 1.1.1.1, 1.1.1.105
   H(+) + NADH(2-) + retinal <=> all-trans-retinol + NAD(+)  (intracellular)
   Genes: TBXG_000769 or TBXG_000873 or TBXG_002114

2. retinol: NADP+ oxidoreductase (MNXR4593_i), EC 1.1.1.-, 1.1.1.105, 1.1.1.300
   H(+) + retinal + NADPH <=> all-trans-retinol + NADP(+)  (intracellular)
   Genes: TBXG_000769 or TBXG_000873 or TBXG_002114

Genes: TBXG_000769, TBXG_000873, TBXG_002114